One subsystem of EMBL GEMs Propionibacterium acidifaciens DSM 21887, a genome-scale metabolic model of Propionibacterium acidifaciens DSM 21887: 39 reactions and 16 genes.
The model file names no subsystems; reactions are grouped by the subsystem or pathway that their identifiers have in BiGG, VMH, KEGG or MetaCyc, so a group may be only a fragment of its pathway.

reaction | equation | compartment | EC | gene rule | PMID
Acetoacetate transport via proton symport | Acetoacetate [extracellular space] + H+ [extracellular space] <=> Acetoacetate [cytosol] + H+ [cytosol] | several | - | - | -
Acetaldehyde reversible transport | Acetaldehyde [extracellular space] <=> Acetaldehyde [cytosol] | several | - | none (spontaneous) | -
L alanine reversible transport via proton symport | L-Alanine [extracellular space] + H+ [extracellular space] <=> L-Alanine [cytosol] + H+ [cytosol] | several | - | WP_081660672.1 | -
L arganine reversible transport via proton symport | L-Arginine [extracellular space] + H+ [extracellular space] => L-Arginine [cytosol] + H+ [cytosol] | several | - | WP_081660549.1 | -
L-asparate transport via proton symport (3 H) | L-Aspartate [extracellular space] + 3 H+ [extracellular space] => L-Aspartate [cytosol] + 3 H+ [cytosol] | several | - | WP_028706994.1 | -
Benzoate transport (diffusion) | Benzoate [extracellular space] <=> Benzoate [cytosol] | several | - | none (spontaneous) | -
Choline transport via proton symport | Choline [extracellular space] + H+ [extracellular space] <=> Choline [cytosol] + H+ [cytosol] | several | - | WP_051245817.1 | -
CO2 transporter via diffusion | CO2 [extracellular space] <=> CO2 [cytosol] | several | - | none (spontaneous) | -
Cytidine transport in via sodium symport | Cytidine [extracellular space] + Sodium [extracellular space] => Cytidine [cytosol] + Sodium [cytosol] | several | - | WP_028706117.1 | -
Deoxyadenosine transport in via proton symport | Deoxyadenosine [extracellular space] + H+ [extracellular space] => Deoxyadenosine [cytosol] + H+ [cytosol] | several | - | WP_028705987.1 | -
D lactate transport via proton symport | H+ [extracellular space] + D-Lactate [extracellular space] <=> H+ [cytosol] + D-Lactate [cytosol] | several | - | WP_028706802.1 | -
Deoxyribose transport via ABC system | ATP [cytosol] + H2O [cytosol] + Deoxyribose [extracellular space] => ADP [cytosol] + H+ [cytosol] + Phosphate [cytosol] + Deoxyribose [cytosol] | several | - | - | -
Ethanolamine transport via diffusion  extracellular | Ethanolamine [extracellular space] <=> Ethanolamine [cytosol] | several | - | - | -
Fumarate transport via proton symport (3 H) | Fumarate [extracellular space] + 3 H+ [extracellular space] => Fumarate [cytosol] + 3 H+ [cytosol] | several | - | WP_028706994.1 | -
Glyceraldehyde facilitated diffusion | D-Glyceraldehyde [extracellular space] <=> D-Glyceraldehyde [cytosol] | several | - | EGX94_RS10590 [WP_021797493_1] | -
Glycolate transport via proton symport, reversible | Glycolate [extracellular space] + H+ [extracellular space] <=> Glycolate [cytosol] + H+ [cytosol] | several | - | WP_028706802.1 | -
Glycerol transport via channel | Glycerol [cytosol] <=> Glycerol [extracellular space] | several | - | EGX94_RS10590 [WP_021797493_1] | -
Glycine reversible transport via proton symport | Glycine [extracellular space] + H+ [extracellular space] <=> Glycine [cytosol] + H+ [cytosol] | several | - | WP_081660672.1 | -
Guanosine transport in via proton symport | Guanosine [extracellular space] + H+ [extracellular space] => Guanosine [cytosol] + H+ [cytosol] | several | - | WP_028705987.1 | -
Guanine reversible transport via proton symport | Guanine [extracellular space] + H+ [extracellular space] => Guanine [cytosol] + H+ [cytosol] | several | - | WP_081660749.1 | -
H2O transport via diffusion | H2O [extracellular space] <=> H2O [cytosol] | several | - | none (spontaneous) | -
H2St | Hydrogen sulfide [extracellular space] <=> Hydrogen sulfide [cytosol] | several | - | none (spontaneous) | -
Hypoxanthine reversible transport via proton symport | H+ [extracellular space] + Hypoxanthine [extracellular space] => H+ [cytosol] + Hypoxanthine [cytosol] | several | - | WP_081660749.1 | -
L lactate reversible transport via proton symport | H+ [extracellular space] + L-Lactate [extracellular space] <=> H+ [cytosol] + L-Lactate [cytosol] | several | - | WP_028706802.1 | -
Malate transport via proton symport (3 H) | 3 H+ [extracellular space] + L-Malate [extracellular space] => 3 H+ [cytosol] + L-Malate [cytosol] | several | - | WP_028706994.1 | -
Alpha ketoglutaratemalate transporter | 2-Oxoglutarate [cytosol] + L-Malate [extracellular space] <=> L-Malate [cytosol] + 2-Oxoglutarate [extracellular space] | several | - | WP_081660884.1 | -
2 oxoglutarate reversible transport via symport | 2-Oxoglutarate [extracellular space] + H+ [extracellular space] <=> 2-Oxoglutarate [cytosol] + H+ [cytosol] | several | - | WP_081660884.1 | -
Sodium proton antiporter  HNA is 11 | Sodium [cytosol] + H+ [extracellular space] => H+ [cytosol] + Sodium [extracellular space] | several | - | WP_028706327.1 or WP_081660883.1 | -
Ammonia reversible transport | Ammonium [extracellular space] <=> Ammonium [cytosol] | several | - | WP_028706672.1 (can also be spontaneous) | -
NO transport (diffusion) | Nitric oxide [extracellular space] <=> Nitric oxide [cytosol] | several | - | - | -
O2 transport  diffusion | O2 [extracellular space] <=> O2 [cytosol] | several | - | none (spontaneous) | -
L proline reversible transport via proton symport | H+ [extracellular space] + L-Proline [extracellular space] <=> H+ [cytosol] + L-Proline [cytosol] | several | - | WP_028706437.1 or WP_051245560.1 | -
Spermidine transport out via proton antiport | Spermidine [cytosol] + H+ [extracellular space] => H+ [cytosol] + Spermidine [extracellular space] | several | - | WP_081660544.1 | -
Succintate transport via proton symport (3 H) | 3 H+ [extracellular space] + Succinate [extracellular space] => 3 H+ [cytosol] + Succinate [cytosol] | several | - | WP_028706994.1 | -
Succinate transport via proton symport | H+ [extracellular space] + Succinate [extracellular space] <=> H+ [cytosol] + Succinate [cytosol] | several | - | WP_081660884.1 | -
Thymidine transport in via sodium symport | Sodium [extracellular space] + Thymidine [extracellular space] => Sodium [cytosol] + Thymidine [cytosol] | several | - | WP_028706117.1 | -
Urea transport via facilitate diffusion | Urea [extracellular space] <=> Urea [cytosol] | several | - | EGX94_RS10590 [WP_021797493_1] | -
Uridine transport in via sodium symport | Sodium [extracellular space] + Uridine [extracellular space] => Sodium [cytosol] + Uridine [cytosol] | several | - | WP_028706117.1 | -
Xanthosine transport in via proton symport | H+ [extracellular space] + Xanthosine [extracellular space] <=> H+ [cytosol] + Xanthosine [cytosol] | several | - | WP_028705987.1 | -

Subsystem: Transport, extracellular